Biotin metabolism in Sulfuricurvum kujiense (strain ATCC BAA-921 / DSM 16994 / JCM 11577 / YK-1)
Subsystem of Path2Models BMID000000141761, a genome-scale metabolic model of Sulfuricurvum kujiense (strain ATCC BAA-921 / DSM 16994 / JCM 11577 / YK-1). It holds 17 reactions and 13 genes.
The model assigns no subsystems; reactions are grouped by the KEGG pathway of their KEGG reaction, so a group may be only a fragment of its pathway. Arrows are two-way because the pipeline did not curate directions.

reaction | equation | compartment | EC | gene rule | PMID
MNXR48741_i: Biotinyl-5'-AMP:apo-[carboxylase] ligase (AMP-forming) | H(+) + AMP + Holo-[carboxylase] <-> biotinyl-5'-AMP + Apo-[carboxylase] | intracellular | 6.3.4.10, 6.3.4.11, 6.3.4.15, 6.3.4.9 | Sulku_0751 | -
MNXR934_i: biotin:CoA ligase (AMP-forming) | H(+) + ATP + biotin <-> diphosphate(3-) + biotinyl-5'-AMP | intracellular | 6.2.1.11, 6.3.4.10, 6.3.4.11, 6.3.4.15, 6.3.4.9 | Sulku_0751 | -
MNXR1141_i: 6-Carboxyhyxanoate:CoA ligase (AMP-forming) | diphosphate(3-) + AMP + pimeloyl-CoA(5-) <-> CoA + pimelate(2-) + ATP | intracellular | 6.2.1.14 | MetaCyc_GHTQ_2270_MONOMER | -
MNXR1455_i: 7,8-Diaminononanoate:carbon-dioxide cyclo-ligase | 3 H(+) + dethiobiotin(1-) + ADP + phosphate <-> 7,8-diaminononanoate cation + CO(2) + ATP | intracellular | 6.3.3.3 | Sulku_1934 or MetaCyc_GHTQ_1969_MONOMER | -
MNXR733_i: 6-Carboxyhexanoyl-CoA:L-alanine C-carboxyhexanoyltransferase (decarboxylating) | H(+) + L-alanine zwitterion + pimeloyl-CoA(5-) <-> 8-amino-7-oxononanoic acid zwitterion + CoA + CO(2) | intracellular | 2.3.1.47 | Sulku_2224 or MetaCyc_GHTQ_2270_MONOMER | -
MNXR700_i: S-Adenosyl-L-methionine:8-amino-7-oxononanoate aminotransferase | 8-amino-7-oxononanoic acid zwitterion + S-adenosyl-L-methionine <-> 7,8-diaminononanoate cation + S-adenosyl-4-methylthio-2-oxobutanoate | intracellular | 2.6.1.62 | Sulku_0863 or MetaCyc_GHTQ_889_MONOMER | -
MNXR61376_i: RXN-11484.c | 8-amino-7-oxononanoic acid zwitterion + CO(2) + holo-[acyl-carrier protein] <-> Pimelyl-[acyl-carrier protein] + L-alanine zwitterion | intracellular | 2.3.1.47 | Sulku_2224 | -
MNXR61371_i: glutaryl-[acp]-methyl-ester:malonyl-[acyl-carrier protein] C-acyltransferase (decarboxylating) | CO(2) + holo-[acyl-carrier protein] + 3-Ketopimeloyl-[acp] methyl ester <-> carboxyacetyl-[acyl-carrier protein] + Glutaryl-[acp] methyl ester | intracellular | 2.3.1.179, 2.3.1.41 | Sulku_0365 | -
MNXR61370_i: glutaryl-[acp]-methyl-ester:NADP+ oxidoreductase | H(+) + NADPH + Enoylglutaryl-[acp] methyl ester <-> NADP(+) + Glutaryl-[acp] methyl ester | intracellular | 1.3.1.10 | Sulku_0290 | -
MNXR61368_i: 3-hydroxyglutaryl-[acp]-methyl-ester:NADP+ oxidoreductase | H(+) + NADPH + 3-Ketoglutaryl-[acp] methyl ester <-> NADP(+) + 3-Hydroxyglutaryl-[acp] methyl ester | intracellular | 1.1.1.100 | Sulku_0363 | -
MNXR61369_i: 3-hydroxyglutaryl-[acp]-methyl-ester hydro-lyase | H2O + Enoylglutaryl-[acp] methyl ester <-> 3-Hydroxyglutaryl-[acp] methyl ester | intracellular | 4.2.1.59 | Sulku_1840 | -
MNXR61372_i: 3-hydroxypimeloyl-[acp]-methyl-ester:NADP+ oxidoreductase | H(+) + NADPH + 3-Ketopimeloyl-[acp] methyl ester <-> NADP(+) + 3-Hydroxypimeloyl-[acp] methyl ester | intracellular | 1.1.1.100 | Sulku_0363 | -
MNXR61373_i: 3-hydroxypimeloyl-[acp]-methyl-ester hydro-lyase | H2O + Enoylpimeloyl-[acp] methyl ester <-> 3-Hydroxypimeloyl-[acp] methyl ester | intracellular | 4.2.1.59 | Sulku_1840 | -
MNXR61374_i: pimelyl-[acyl-carrier protein]-methyl-ester:NADP+ oxidoreductase | H(+) + NADPH + Enoylpimeloyl-[acp] methyl ester <-> Pimelyl-[acyl-carrier protein] methyl ester + NADP(+) | intracellular | 1.3.1.10 | Sulku_0290 | -
MNXR61181_i: S-adenosyl-L-methionine:malonyl-CoA O-methyltransferase | H(+) + S-adenosyl-L-homocysteine + Malonyl-[acp] methyl ester <-> S-adenosyl-L-methionine + carboxyacetyl-[acyl-carrier protein] | intracellular | 2.1.1.197 | Sulku_2503 | -
MNXR59220_i: dethiobiotin:sulfur sulfurtransferase | 2 H(+) + dethiobiotin(1-) + 2 S-adenosyl-L-methionine + 2 e(-) + a sulfur acceptor <-> biotin + 2 5'-deoxyadenosine + 2 L-methionine zwitterion | intracellular | 2.8.1.6 | Sulku_0180 | -
MNXR61367_i: malonyl-[acyl-carrier protein]-methyl-ester:malonyl-[acyl-carrier protein] C-acyltransferase | CO(2) + holo-[acyl-carrier protein] + 3-Ketoglutaryl-[acp] methyl ester <-> carboxyacetyl-[acyl-carrier protein] + Malonyl-[acp] methyl ester | intracellular | 2.3.1.179, 2.3.1.41 | Sulku_0365 | -

Genes: Sulku_0751, Sulku_0180, Sulku_1934, MetaCyc_GHTQ_1969_MONOMER, Sulku_0863, MetaCyc_GHTQ_889_MONOMER, Sulku_2224, MetaCyc_GHTQ_2270_MONOMER, Sulku_2503, Sulku_0363, Sulku_1840, Sulku_0290, Sulku_0365